A KEGG organism pathway
Organism: Paramisgurnus dabryanus (large-scale loach) (Eukaryotes > Animals > Fishes > Cypriniformes)
Derived from the reference map by orthology, which does not show that the pathway is active here.

[Reaction sequence 1]
Step 1: ADP => dADP. dADP + Thioredoxin disulfide + H2O <=> Thioredoxin + ADP (R02017, EC 1.17.4.1). Catalysed by ribonucleoside-diphosphate reductase subunit M1: rrm1 (135776469); ribonucleoside-diphosphate reductase subunit M2: rrm2 (135738772), rrm2b (135782547).
Step 2: dADP <=> dATP. ATP + dADP <=> ADP + dATP (R01137, EC 2.7.4.6). Catalysed by nucleoside-diphosphate kinase: nme7 (135718231), nme2a (135720339), nme6 (135738986), nme4 (135768750), nme3 (135770660), 135780002; adenylate/nucleoside-diphosphate kinase: ak9 (135749656).
Step 3: New starting compound: GDP => dGDP. dGDP + Thioredoxin disulfide + H2O <=> GDP + Thioredoxin (R02019, EC 1.17.4.1). Catalysed by ribonucleoside-diphosphate reductase subunit M1: rrm1; ribonucleoside-diphosphate reductase subunit M2: rrm2, rrm2b.
Step 4: dGDP <=> dGTP. ATP + dGDP <=> ADP + dGTP (R01857, EC 2.7.4.6). Catalysed by nucleoside-diphosphate kinase: nme7, nme2a, nme6, nme4, nme3, 135780002; adenylate/nucleoside-diphosphate kinase: ak9.
Step 5: New starting compound: CDP => dCDP. dCDP + Thioredoxin disulfide + H2O <=> Thioredoxin + CDP (R02024, EC 1.17.4.1). Catalysed by ribonucleoside-diphosphate reductase subunit M1: rrm1; ribonucleoside-diphosphate reductase subunit M2: rrm2, rrm2b.
Step 6: dCDP <=> dCTP. ATP + dCDP <=> ADP + dCTP (R02326, EC 2.7.4.6). Catalysed by nucleoside-diphosphate kinase: nme7, nme2a, nme6, nme4, nme3, 135780002; adenylate/nucleoside-diphosphate kinase: ak9.
Step 7: New starting compound: UDP <=> dUDP. dUDP + Thioredoxin disulfide + H2O <=> Thioredoxin + UDP (R02018, EC 1.17.4.1). Catalysed by ribonucleoside-diphosphate reductase subunit M1: rrm1; ribonucleoside-diphosphate reductase subunit M2: rrm2, rrm2b.
Step 8: dUDP <=> dUTP. ATP + dUDP <=> ADP + dUTP (R02331, EC 2.7.4.6). Catalysed by nucleoside-diphosphate kinase: nme7, nme2a, nme6, nme4, nme3, 135780002; adenylate/nucleoside-diphosphate kinase: ak9.

[Reaction sequence 2]
Step 1: AMP => IMP. AMP + H2O <=> IMP + Ammonia (R00181, EC 3.5.4.6). Catalysed by AMP deaminase: ampd2a (135721077), ampd2b (135729396), ampd3a (135743720), ampd1 (135752053), ampd3b (135773658).
Step 2: IMP => Inosine. IMP + H2O <=> Inosine + Orthophosphate (R01126, EC 3.1.3.5). Catalysed by 5'-nucleotidase: 135734628, nt5c1bb (135745447), nt5c1ab (135778133), nt5c2l1 (135779659), nt5c1aa (135779943), 135781603, nt5c1ba (135786887), nt5c2a (135786979), 135787562; 5'-nucleotidase: nt5e (135750173).
Step 3: From the substrate of step 1: AMP => Adenosine. AMP + H2O <=> Adenosine + Orthophosphate (R00183, EC 3.1.3.5). Catalysed by 5'-nucleotidase: 135734628, nt5c1bb, nt5c1ab, nt5c2l1, nt5c1aa, 135781603, nt5c1ba, nt5c2a, 135787562; 5'-nucleotidase: nt5e.
Step 4: Adenosine => Inosine. Adenosine + H2O <=> Inosine + Ammonia (R01560, EC 3.5.4.4). Catalysed by adenosine deaminase: ada (135775485); purine-nucleoside/S-methyl-5'-thioadenosine phosphorylase / adenosine deaminase: lacc1 (135782625); adenosine deaminase CECR1: ada2b (135745808), ada2a (135764913).
Step 5: Inosine <=> Hypoxanthine. Inosine + Orthophosphate <=> Hypoxanthine + alpha-D-Ribose 1-phosphate (R01863, EC 2.4.2.1). Catalysed by purine-nucleoside phosphorylase: pnp4a (135718939), pnp5b (135744326), pnp6 (135769621), 135773212, pnp5a (135783633), pnp4b (135788965); purine-nucleoside/S-methyl-5'-thioadenosine phosphorylase / adenosine deaminase: lacc1.
Step 6: Hypoxanthine => Xanthine. Hypoxanthine + NAD+ + H2O <=> Xanthine + NADH + H+ (R01768, EC 1.17.1.4). Catalysed by xanthine dehydrogenase/oxidase: xdh (135778049). Alternatively: Hypoxanthine + Oxygen + H2O <=> Xanthine + Hydrogen peroxide (R01769, EC 1.17.3.2). Catalysed by xanthine dehydrogenase/oxidase: xdh.
Step 7: Xanthine => Urate. Xanthine + NAD+ + H2O <=> Urate + NADH + H+ (R02103, EC 1.17.1.4). Catalysed by xanthine dehydrogenase/oxidase: xdh. Alternatively: Xanthine + H2O + Oxygen <=> Urate + Hydrogen peroxide (R02107, EC 1.17.3.2). Catalysed by xanthine dehydrogenase/oxidase: xdh.

[Reaction sequence 3]
Step 1: UDP <=> dUDP. Reaction R02018 (rrm1, rrm2, rrm2b), as in step 7 of reaction sequence 1.
Step 2: dUDP <=> dUTP. Reaction R02331 (nme7, nme2a, nme6, nme4, nme3, 135780002, ak9), as in step 8 of reaction sequence 1.
Step 3: dUTP => dUMP. dUTP + H2O <=> dUMP + Diphosphate (R02100, EC 3.6.1.23). Catalysed by dUTP diphosphatase: dut (135773929).
Step 4: dUMP => dTMP. dUMP + 5,10-Methylenetetrahydrofolate <=> Dihydrofolate + dTMP (R02101, EC 2.1.1.45). Catalysed by thymidylate synthase: tyms (135743912).
Step 5: dTMP => dTDP. ATP + dTMP <=> ADP + dTDP (R02094, EC 2.7.4.9). Catalysed by dTMP kinase: dtymk (135719055).
Step 6: dTDP <=> dTTP. ATP + dTDP <=> ADP + dTTP (R02093, EC 2.7.4.6). Catalysed by nucleoside-diphosphate kinase: nme7, nme2a, nme6, nme4, nme3, 135780002; adenylate/nucleoside-diphosphate kinase: ak9.

[Reaction sequence 4]
Step 1: IMP => N6-(1,2-Dicarboxyethyl)-AMP. GTP + IMP + L-Aspartate <=> GDP + Orthophosphate + N6-(1,2-Dicarboxyethyl)-AMP (R01135, EC 6.3.4.4). Catalysed by adenylosuccinate synthase: adss1 (135737383), adss2l (135776381), adss2 (135787194).
Step 2: N6-(1,2-Dicarboxyethyl)-AMP => AMP. N6-(1,2-Dicarboxyethyl)-AMP <=> Fumarate + AMP (R01083, EC 4.3.2.2). Catalysed by adenylosuccinate lyase: adsl (135768575).
Step 3: AMP <=> ADP. ATP + AMP <=> 2 ADP (R00127, EC 2.7.4.3). Catalysed by adenylate kinase: ak4 (135717711), ak7b (135730793), ak8 (135732289), ak5 (135750674), ak1 (135774142), ak5l (135774304), ak2 (135782004); adenylate kinase: ak6 (135732366); adenylate/nucleoside-diphosphate kinase: ak9. Alternatively: Nucleoside triphosphate + AMP <=> NDP + ADP (R00333, EC 2.7.4.10). Catalysed by nucleoside-triphosphate--adenylate kinase: ak3 (135779590).
Step 4: ADP <=> ATP. ATP + NDP <=> ADP + Nucleoside triphosphate (R00331, EC 2.7.4.6). Catalysed by nucleoside-diphosphate kinase: nme7, nme2a, nme6, nme4, nme3, 135780002; adenylate/nucleoside-diphosphate kinase: ak9.

[Reaction sequence 5]
Step 1: IMP => Xanthosine 5'-phosphate. IMP + NAD+ + H2O <=> Xanthosine 5'-phosphate + NADH + H+ (R01130, EC 1.1.1.205). Catalysed by IMP dehydrogenase: impdh2 (135729428), impdh1b (135749976), impdh1a (135773771).
Step 2: Xanthosine 5'-phosphate => GMP. ATP + Xanthosine 5'-phosphate + Ammonia <=> AMP + Diphosphate + GMP (R01230, EC 6.3.5.2). Catalysed by GMP synthase (glutamine-hydrolysing): gmps (135773425). Alternatively: ATP + Xanthosine 5'-phosphate + L-Glutamine + H2O <=> AMP + Diphosphate + GMP + L-Glutamate (R01231, EC 6.3.5.2). Catalysed by GMP synthase (glutamine-hydrolysing): gmps.
Step 3: GMP <=> GDP. ATP + GMP <=> ADP + GDP (R00332, EC 2.7.4.8). Catalysed by guanylate kinase: guk1b (135729997), guk1a (135749157).
Step 4: GDP <=> GTP. ATP + GDP <=> ADP + GTP (R00330, EC 2.7.4.6). Catalysed by nucleoside-diphosphate kinase: nme7, nme2a, nme6, nme4, nme3, 135780002; adenylate/nucleoside-diphosphate kinase: ak9.

[Reaction sequence 6]
Step 1: UMP <=> UDP. ATP + UMP <=> ADP + UDP (R00158, EC 2.7.4.14). Catalysed by UMP-CMP kinase: cmpk1 (135749928).
Step 2: UDP <=> UTP. ATP + UDP <=> ADP + UTP (R00156, EC 2.7.4.6). Catalysed by nucleoside-diphosphate kinase: nme7, nme2a, nme6, nme4, nme3, 135780002; adenylate/nucleoside-diphosphate kinase: ak9.
Step 3: UTP => CTP. ATP + UTP + Ammonia <=> ADP + Orthophosphate + CTP (R00571, EC 6.3.4.2). Catalysed by CTP synthase: ctps1a (135785655), ctps1b (135788941). Alternatively: ATP + UTP + L-Glutamine + H2O <=> ADP + Orthophosphate + CTP + L-Glutamate (R00573, EC 6.3.4.2). Catalysed by CTP synthase: ctps1a, ctps1b.
Step 4: CTP <=> CDP. ATP + CDP <=> ADP + CTP (R00570, EC 2.7.4.6). Catalysed by nucleoside-diphosphate kinase: nme7, nme2a, nme6, nme4, nme3, 135780002; adenylate/nucleoside-diphosphate kinase: ak9.

[Reaction sequence 7]
Step 1: GMP => Guanosine. GMP + H2O <=> Guanosine + Orthophosphate (R01227, EC 3.1.3.5). Catalysed by 5'-nucleotidase: 135734628, nt5c1bb, nt5c1ab, nt5c2l1, nt5c1aa, 135781603, nt5c1ba, nt5c2a, 135787562; 5'-nucleotidase: nt5e.
Step 2: Guanosine <=> Guanine. Guanosine + Orthophosphate <=> Guanine + alpha-D-Ribose 1-phosphate (R02147, EC 2.4.2.1). Catalysed by purine-nucleoside phosphorylase: pnp4a, pnp5b, pnp6, 135773212, pnp5a, pnp4b; purine-nucleoside/S-methyl-5'-thioadenosine phosphorylase / adenosine deaminase: lacc1.
Step 3: Guanine => Xanthine. Guanine + H2O <=> Xanthine + Ammonia (R01676, EC 3.5.4.3). Catalysed by guanine deaminase: gda (135732381).
Step 4: Xanthine => Urate. Reaction R02103 (xdh), as in step 7 of reaction sequence 2. Alternatively: Reaction R02107 (xdh), as in step 7 of reaction sequence 2.

[Further reactions]
  ADP => AMP. ADP + H2O <=> AMP + Orthophosphate (R00122, EC 3.6.1.5). Catalysed by apyrase: entpd3 (135728125), entpd1 (135744471), entpd8 (135770166).
  Adenine <=> AMP. AMP + Diphosphate <=> Adenine + 5-Phospho-alpha-D-ribose 1-diphosphate (R00190, EC 2.4.2.7). Catalysed by adenine phosphoribosyltransferase: aprt (135743854).
  Hypoxanthine => IMP. IMP + Diphosphate <=> Hypoxanthine + 5-Phospho-alpha-D-ribose 1-diphosphate (R01132, EC 2.4.2.8). Catalysed by hypoxanthine phosphoribosyltransferase: hprt1 (135755783), hprt1l (135781021).
  GDP => GMP. GDP + H2O <=> GMP + Orthophosphate (R00328, EC 3.6.1.5, 3.6.1.6). Catalysed by apyrase: entpd3, entpd1, entpd8; ectonucleoside triphosphate diphosphohydrolase 5/6: entpd6 (135727162), entpd5a (135778166); soluble calcium-activated nucleotidase 1: cant1b (135740727), cant1a (135761052); ectonucleoside triphosphate diphosphohydrolase 4: entpd4 (135729802).
  GMP => IMP. IMP + Ammonia + NADP+ <=> GMP + NADPH + H+ (R01134, EC 1.7.1.7). Catalysed by GMP reductase: gmpr2 (135730783), gmpr (135779922).
  Deoxyguanosine => dGMP. ATP + Deoxyguanosine <=> ADP + dGMP (R01967, EC 2.7.1.113). Catalysed by deoxycitidine/deoxyadenosine/deoxyguanosine kinase: dck (135721545), 135776878; deoxyguanosine kinase: dguok (135774156).
  dGMP => Deoxyguanosine. dGMP + H2O <=> Deoxyguanosine + Orthophosphate (R01968, EC 3.1.3.5, 3.1.3.89). Catalysed by 5'-nucleotidase: 135734628, nt5c1bb, nt5c1ab, nt5c2l1, nt5c1aa, 135781603, nt5c1ba, nt5c2a, 135787562; 5'-deoxynucleotidase: hddc2 (135738265); 5'-nucleotidase: nt5e.
  Deoxyguanosine <=> Guanine. Deoxyguanosine + Orthophosphate <=> Guanine + 2-Deoxy-D-ribose 1-phosphate (R01969, EC 2.4.2.1). Catalysed by purine-nucleoside phosphorylase: pnp4a, pnp5b, pnp6, 135773212, pnp5a, pnp4b.
  Guanine => GMP. GMP + Diphosphate <=> Guanine + 5-Phospho-alpha-D-ribose 1-diphosphate (R01229, EC 2.4.2.8). Catalysed by hypoxanthine phosphoribosyltransferase: hprt1, hprt1l.
  dGMP <=> dGDP. ATP + dGMP <=> ADP + dGDP (R02090, EC 2.7.4.8). Catalysed by guanylate kinase: guk1b, guk1a.
  CDP => CMP. CDP + H2O <=> CMP + Orthophosphate (R00514, EC 3.6.1.5). Catalysed by apyrase: entpd3, entpd1, entpd8.
  UMP => Uridine. UMP + H2O <=> Uridine + Orthophosphate (R00963, EC 3.1.3.5). Catalysed by 5'-nucleotidase: 135734628, nt5c1bb, nt5c1ab, nt5c2l1, nt5c1aa, 135781603, nt5c1ba, nt5c2a, 135787562; 5'-nucleotidase: nt5e.
  Uridine => UMP. ATP + Uridine <=> ADP + UMP (R00964, EC 2.7.1.48). Catalysed by uridine kinase: uck1 (135721486), uck2a (135729282), 135738239, uck2b (135750097), uckl1b (135775808).
  Uridine => UMP. GTP + Uridine <=> GDP + UMP (R00968, EC 2.7.1.48). Catalysed by uridine kinase: uck1, uck2a, 135738239, uck2b, uckl1b.
  Uridine <=> Uracil. Uridine + Orthophosphate <=> Uracil + alpha-D-Ribose 1-phosphate (R01876, EC 2.4.2.3). Catalysed by uridine phosphorylase: upp1 (135743197).
  CMP => Cytidine. CMP + H2O <=> Cytidine + Orthophosphate (R00511, EC 3.1.3.5). Catalysed by 5'-nucleotidase: 135734628, nt5c1bb, nt5c1ab, nt5c2l1, nt5c1aa, 135781603, nt5c1ba, nt5c2a, 135787562; 5'-nucleotidase: nt5e.
  Cytidine => CMP. ATP + Cytidine <=> ADP + CMP (R00513, EC 2.7.1.48). Catalysed by uridine kinase: uck1, uck2a, 135738239, uck2b, uckl1b.
  CMP <=> CDP. ATP + CMP <=> ADP + CDP (R00512, EC 2.7.4.14). Catalysed by UMP-CMP kinase: cmpk1.
  Cytidine => CMP. GTP + Cytidine <=> GDP + CMP (R00517, EC 2.7.1.48). Catalysed by uridine kinase: uck1, uck2a, 135738239, uck2b, uckl1b.
  Cytidine => Uridine. Cytidine + H2O <=> Uridine + Ammonia (R01878, EC 3.5.4.5). Catalysed by cytidine deaminase: cdab (135719159), cdaa (135776017).
  dCTP => dCMP. dCTP + H2O <=> dCMP + Diphosphate (R01668, EC 3.6.1.12). Catalysed by dCTP diphosphatase: dctpp1 (135735979).
  dCMP => dUMP. dCMP + H2O <=> dUMP + Ammonia (R01663, EC 3.5.4.12). Catalysed by dCMP deaminase: dctd (135746638).
  dUMP => dUDP. ATP + dUMP <=> ADP + dUDP (R02098, EC 2.7.4.9). Catalysed by dTMP kinase: dtymk.
  dUMP => Deoxyuridine. dUMP + H2O <=> Deoxyuridine + Orthophosphate (R02102, EC 3.1.3.5, 3.1.3.89). Catalysed by 5'-nucleotidase: 135734628, nt5c1bb, nt5c1ab, nt5c2l1, nt5c1aa, 135781603, nt5c1ba, nt5c2a, 135787562; 5'-deoxynucleotidase: hddc2; 5'-nucleotidase: nt5e.
  Deoxyuridine => dUMP. ATP + Deoxyuridine <=> ADP + dUMP (R02099, EC 2.7.1.21). Catalysed by thymidine kinase: tk1 (135740732), tk2 (135778764).
  dCMP => Deoxycytidine. dCMP + H2O <=> Deoxycytidine + Orthophosphate (R01664, EC 3.1.3.5, 3.1.3.89). Catalysed by 5'-nucleotidase: 135734628, nt5c1bb, nt5c1ab, nt5c2l1, nt5c1aa, 135781603, nt5c1ba, nt5c2a, 135787562; 5'-deoxynucleotidase: hddc2; 5'-nucleotidase: nt5e.
  Deoxycytidine => dCMP. ATP + Deoxycytidine <=> ADP + dCMP (R01666, EC 2.7.1.74). Catalysed by deoxycitidine/deoxyadenosine/deoxyguanosine kinase: dck, 135776878.
  dCMP <=> dCDP. ATP + dCMP <=> ADP + dCDP (R01665, EC 2.7.4.14). Catalysed by UMP-CMP kinase: cmpk1.
  Deoxycytidine => Deoxyuridine. Deoxycytidine + H2O <=> Deoxyuridine + Ammonia (R02485, EC 3.5.4.5). Catalysed by cytidine deaminase: cdab, cdaa.
  dTMP => Thymidine. dTMP + H2O <=> Thymidine + Orthophosphate (R01569, EC 3.1.3.5, 3.1.3.89). Catalysed by 5'-nucleotidase: 135734628, nt5c1bb, nt5c1ab, nt5c2l1, nt5c1aa, 135781603, nt5c1ba, nt5c2a, 135787562; 5'-deoxynucleotidase: hddc2; 5'-nucleotidase: nt5e.
  Thymidine => dTMP. ATP + Thymidine <=> ADP + dTMP (R01567, EC 2.7.1.21). Catalysed by thymidine kinase: tk1, tk2.
  Thymidine <=> Thymine. Thymidine + Orthophosphate <=> Thymine + 2-Deoxy-D-ribose 1-phosphate (R01570, EC 2.4.2.4). Catalysed by thymidine phosphorylase: tymp (135746945).
  dTDP => dTMP. dTDP + H2O <=> dTMP + Orthophosphate (R02092, EC 3.6.1.5). Catalysed by apyrase: entpd3, entpd1, entpd8.
  dTTP => dTDP. dTTP + H2O <=> dTDP + Orthophosphate (R02095, EC 3.6.1.5). Catalysed by apyrase: entpd3, entpd1, entpd8.
  dTTP => dTMP. dTTP + H2O <=> dTMP + Diphosphate (R11323, EC 3.6.1.9, 3.6.1.-). Catalysed by ectonucleotide pyrophosphatase/phosphodiesterase family member 1/3: enpp1 (135750129), 135773772; putative bifunctional nucleoside triphosphate pyrophosphatase / methyltransferase: asmtl (135733398).
  Adenosine <=> AMP. ATP + Adenosine <=> ADP + AMP (R00185, EC 2.7.1.20). Catalysed by adenosine kinase: adkb (135765391), adka (135787043).
  Adenosine <=> Adenine. Adenosine + Orthophosphate <=> Adenine + alpha-D-Ribose 1-phosphate (R01561, EC 2.4.2.1). Catalysed by purine-nucleoside phosphorylase: pnp4a, pnp5b, pnp6, 135773212, pnp5a, pnp4b; purine-nucleoside/S-methyl-5'-thioadenosine phosphorylase / adenosine deaminase: lacc1.
  Xanthine => Xanthosine 5'-phosphate. Xanthosine 5'-phosphate + Diphosphate <=> Xanthine + 5-Phospho-alpha-D-ribose 1-diphosphate (R02142, EC 2.4.2.8). Catalysed by hypoxanthine phosphoribosyltransferase: hprt1, hprt1l.
  Xanthosine 5'-phosphate => Xanthosine. Xanthosine 5'-phosphate + H2O <=> Xanthosine + Orthophosphate (R02719, EC 3.1.3.5). Catalysed by 5'-nucleotidase: 135734628, nt5c1bb, nt5c1ab, nt5c2l1, nt5c1aa, 135781603, nt5c1ba, nt5c2a, 135787562; 5'-nucleotidase: nt5e.
  Xanthosine <=> Xanthine. Xanthosine + Orthophosphate <=> Xanthine + alpha-D-Ribose 1-phosphate (R02297, EC 2.4.2.1). Catalysed by purine-nucleoside phosphorylase: pnp4a, pnp5b, pnp6, 135773212, pnp5a, pnp4b.
  ATP => ADP. ATP + H2O <=> ADP + Orthophosphate (R00086, EC 3.6.1.15, 3.6.1.5, 3.6.1.-). Catalysed by adenosinetriphosphatase: entpd2b (135721635), 135732099, entpd2a.1 (135732293); apyrase: entpd3, entpd1, entpd8; nucleoside-triphosphatase: ntpcr (135786698).
  ATP => AMP. ATP + H2O <=> AMP + Diphosphate (R00087, EC 3.6.1.9). Catalysed by ectonucleotide pyrophosphatase/phosphodiesterase family member 1/3: enpp1, 135773772.
  GTP => GDP. GTP + H2O <=> GDP + Orthophosphate (R00335, EC 3.6.1.5). Catalysed by apyrase: entpd3, entpd1, entpd8.
  GTP => GMP. GTP + H2O <=> GMP + Diphosphate (R00426, EC 3.6.1.9). Catalysed by ectonucleotide pyrophosphatase/phosphodiesterase family member 1/3: enpp1, 135773772.
  UTP => UDP. UTP + H2O <=> UDP + Orthophosphate (R00159, EC 3.6.1.5). Catalysed by apyrase: entpd3, entpd1, entpd8.
  UTP => UMP. UTP + H2O <=> UMP + Diphosphate (R00662, EC 3.6.1.9, 3.6.1.-). Catalysed by ectonucleotide pyrophosphatase/phosphodiesterase family member 1/3: enpp1, 135773772; putative bifunctional nucleoside triphosphate pyrophosphatase / methyltransferase: asmtl.
  CTP => CMP. CTP + H2O <=> CMP + Diphosphate (R00515, EC 3.6.1.9, 3.6.1.-). Catalysed by ectonucleotide pyrophosphatase/phosphodiesterase family member 1/3: enpp1, 135773772; putative bifunctional nucleoside triphosphate pyrophosphatase / methyltransferase: asmtl.
  CTP => CDP. CTP + H2O <=> CDP + Orthophosphate (R00569, EC 3.6.1.5). Catalysed by apyrase: entpd3, entpd1, entpd8.
  XTP => Xanthosine 5'-phosphate. XTP + H2O <=> Xanthosine 5'-phosphate + Diphosphate (R02720, EC 3.6.1.66). Catalysed by XTP/dITP diphosphohydrolase: itpa (135738688).
  dIDP <=> dITP. ATP + dIDP <=> ADP + dITP (R03530, EC 2.7.4.6). Catalysed by nucleoside-diphosphate kinase: nme7, nme2a, nme6, nme4, nme3, 135780002; adenylate/nucleoside-diphosphate kinase: ak9.
  dITP => 2'-Deoxyinosine 5'-phosphate. dITP + H2O <=> 2'-Deoxyinosine 5'-phosphate + Diphosphate (R03531, EC 3.6.1.66). Catalysed by XTP/dITP diphosphohydrolase: itpa.
  2'-Deoxyinosine 5'-phosphate => Deoxyinosine. 2'-Deoxyinosine 5'-phosphate + H2O <=> Deoxyinosine + Orthophosphate (R12958, EC 3.1.3.5, 3.1.3.89). Catalysed by 5'-nucleotidase: 135734628, nt5c1bb, nt5c1ab, nt5c2l1, nt5c1aa, 135781603, nt5c1ba, nt5c2a, 135787562; 5'-deoxynucleotidase: hddc2; 5'-nucleotidase: nt5e.
  Deoxyinosine <=> Hypoxanthine. Deoxyinosine + Orthophosphate <=> Hypoxanthine + 2-Deoxy-D-ribose 1-phosphate (R02748, EC 2.4.2.1). Catalysed by purine-nucleoside phosphorylase: pnp4a, pnp5b, pnp6, 135773212, pnp5a, pnp4b.
  dIDP => 2'-Deoxyinosine 5'-phosphate. dIDP + H2O <=> 2'-Deoxyinosine 5'-phosphate + Orthophosphate (R10235, EC 3.6.1.64). Catalysed by U8 snoRNA-decapping enzyme: 135775662.
  ITP => IDP. ITP + H2O <=> IDP + Orthophosphate (R00719, EC 3.6.1.5). Catalysed by apyrase: entpd3, entpd1, entpd8.
  IDP <=> ITP. ATP + IDP <=> ADP + ITP (R00722, EC 2.7.4.6). Catalysed by nucleoside-diphosphate kinase: nme7, nme2a, nme6, nme4, nme3, 135780002; adenylate/nucleoside-diphosphate kinase: ak9.
  IDP => IMP. IDP + H2O <=> IMP + Orthophosphate (R00961, EC 3.6.1.5, 3.6.1.6, 3.6.1.64). Catalysed by apyrase: entpd3, entpd1, entpd8; ectonucleoside triphosphate diphosphohydrolase 5/6: entpd6, entpd5a; soluble calcium-activated nucleotidase 1: cant1b, cant1a; ectonucleoside triphosphate diphosphohydrolase 4: entpd4; U8 snoRNA-decapping enzyme: 135775662.
  dAMP <=> dADP. ATP + dAMP <=> ADP + dADP (R01547, EC 2.7.4.3). Catalysed by adenylate kinase: ak4, ak7b, ak8, ak5, ak1, ak5l, ak2; adenylate kinase: ak6; adenylate/nucleoside-diphosphate kinase: ak9.
  dAMP => Deoxyadenosine. dAMP + H2O <=> Deoxyadenosine + Orthophosphate (R02088, EC 3.1.3.5, 3.1.3.89). Catalysed by 5'-nucleotidase: 135734628, nt5c1bb, nt5c1ab, nt5c2l1, nt5c1aa, 135781603, nt5c1ba, nt5c2a, 135787562; 5'-deoxynucleotidase: hddc2; 5'-nucleotidase: nt5e.
  Deoxyadenosine => dAMP. ATP + Deoxyadenosine <=> ADP + dAMP (R02089, EC 2.7.1.76). Catalysed by deoxycitidine/deoxyadenosine/deoxyguanosine kinase: dck, 135776878.
  Deoxyadenosine => Deoxyinosine. Deoxyadenosine + H2O <=> Deoxyinosine + Ammonia (R02556, EC 3.5.4.4). Catalysed by adenosine deaminase: ada; adenosine deaminase CECR1: ada2b, ada2a.
  Deoxyadenosine <=> Adenine. Deoxyadenosine + Orthophosphate <=> Adenine + 2-Deoxy-D-ribose 1-phosphate (R02557, EC 2.4.2.1). Catalysed by purine-nucleoside phosphorylase: pnp4a, pnp5b, pnp6, 135773212, pnp5a, pnp4b.

This pathway is Nucleotide metabolism - Paramisgurnus dabryanus (large-scale loach).
KEGG pathway pdab01232
Class: Pathway map

[Modules complete in this genome]
  Adenine ribonucleotide biosynthesis, IMP => ADP,ATP (M00049)
  Guanine ribonucleotide biosynthesis, IMP => GDP,GTP (M00050)
  Pyrimidine ribonucleotide biosynthesis, UMP => UDP/UTP,CDP/CTP (M00052)
  Deoxyribonucleotide biosynthesis, ADP/GDP/CDP/UDP => dATP/dGTP/dCTP/dUTP (M00053)
  Pyrimidine deoxyribonucleotide biosynthesis, UDP => dTTP (M00938)
  Guanine ribonucleotide degradation, GMP => Urate (M00959)
  Adenine ribonucleotide degradation, AMP => Urate (M00958)
